Pantothenate and CoA biosynthesis in Saccharomyces cerevisiae S288C
Subsystem of Results_151012_glucose_0.25_iMM904_NADcorrected_1127_FTHFLm_YPD (tlawrence3/Tasmanian-Devil), a genome-scale metabolic model of Saccharomyces cerevisiae S288C. It holds 6 reactions and 5 genes.
The model file names no subsystems; reactions are grouped by the subsystem or pathway that their identifiers have in BiGG, VMH, KEGG or MetaCyc, so a group may be only a fragment of its pathway.

1. Acyl carrier protein synthase  mitochondrial (R_ACPSm), EC 3, 3.6.1.-
   Coenzyme_A + H2O → 2 H + Pantetheine 4 phosphate + Adenosine 3 5 bisphosphate  (mitochondrion)
   Genes: PPT2

2. 2 dehydropantoate 2 reductase  mitochondrial (R_DPRm), EC 1.1.1.169
   2_Dehydropantoate + H + Nicotinamide adenine dinucleotide phosphate reduced → NADP+ + R Pantoate  (mitochondrion)
   Genes: ILV5

3. Poylamine oxidase (R_POLYAO2), EC 1.5.3.16
   N1_Acetylspermine + H2O + O2 → N1_Acetylspermidine + 3_Aminopropanal + Hydrogen_peroxide  (cytosol)
   Genes: FMS1

4. Polyamine oxidase (R_POLYAO)
   N1_Acetylspermidine + H2O + O2 → 3_Aminopropanal + N_Acetylputrescine + Hydrogen_peroxide  (cytosol)
   Genes: FMS1

5. Aldehyde dehydrogenase  3 aminopropanal  NAD (R_ALDD22x), EC 1.2.1, 1.2.1.19, 1.2.1.3
   3_Aminopropanal + H2O + NAD+ → beta_Alanine + 2 H + Nicotinamide adenine dinucleotide reduced  (cytosol)
   Genes: ALD2 or ALD3

6. Poylamine oxidase (R_POLYAO3), EC 1.5.3.16, 1.5.3.17
   H2O + O2 + Spermine → 3_Aminopropanal + Hydrogen_peroxide + Spermidine  (cytosol)
   Genes: FMS1

Genes: PPT2, ALD2, ALD3, ILV5, FMS1